# Biosynthesis of secondary metabolites - Prescottella soli (part 1 of 2)
KEGG pathway psow01110
Organism: Prescottella soli (Prokaryotes > Bacteria > Actinomycetota > Prescottella)
Derived from the reference map by orthology, which does not show that the pathway is active here.
Only part of this genome's gene assignments is listed here.
Class: Pathway map

## Valine/isoleucine biosynthesis, pyruvate => valine / 2-oxobutanoate => isoleucine (module M00019, complete in this genome)
Step 1: Pyruvate <=> (S)-2-Acetolactate. (S)-2-Acetolactate + CO2 <=> 2 Pyruvate (R00226, EC 2.2.1.6). Catalysed by acetolactate synthase I/III small subunit: ilvN (ABI214_22595).
Step 2: (S)-2-Acetolactate <=> 3-Hydroxy-3-methyl-2-oxobutanoic acid (R05071, EC 1.1.1.86). Catalysed by ketol-acid reductoisomerase: ilvC (ABI214_22600).
Step 3: 3-Hydroxy-3-methyl-2-oxobutanoic acid <=> (R)-2,3-Dihydroxy-3-methylbutanoate. (R)-2,3-Dihydroxy-3-methylbutanoate + NADP+ <=> 3-Hydroxy-3-methyl-2-oxobutanoic acid + NADPH + H+ (R04440, EC 1.1.1.86). Catalysed by ketol-acid reductoisomerase: ilvC.
  Alternative to steps 2-3: (S)-2-Acetolactate => (R)-2,3-Dihydroxy-3-methylbutanoate. (R)-2,3-Dihydroxy-3-methylbutanoate + NADP+ <=> (S)-2-Acetolactate + NADPH + H+ (R04439, EC 1.1.1.86). Catalysed by ketol-acid reductoisomerase: ilvC.
Step 4: (R)-2,3-Dihydroxy-3-methylbutanoate <=> 3-Methyl-2-oxobutanoic acid. (R)-2,3-Dihydroxy-3-methylbutanoate <=> 3-Methyl-2-oxobutanoic acid + H2O (R04441, EC 4.2.1.9). Catalysed by dihydroxy-acid dehydratase: ilvD (ABI214_16120), ilvD (ABI214_22580).
Step 5: 3-Methyl-2-oxobutanoic acid <=> L-Valine. L-Valine + 2-Oxoglutarate <=> 3-Methyl-2-oxobutanoic acid + L-Glutamate (R01214, EC 2.6.1.42). Catalysed by branched-chain amino acid aminotransferase: ABI214_24410.
Step 6: New starting compound: 2-Oxobutanoate <=> (S)-2-Aceto-2-hydroxybutanoate. Pyruvate + 2-Oxobutanoate <=> (S)-2-Aceto-2-hydroxybutanoate + CO2 (R08648, EC 2.2.1.6). Catalysed by acetolactate synthase I/III small subunit: ilvN.
Step 7: (S)-2-Aceto-2-hydroxybutanoate <=> (R)-3-Hydroxy-3-methyl-2-oxopentanoate (R05069, EC 1.1.1.86). Catalysed by ketol-acid reductoisomerase: ilvC.
Step 8: (R)-3-Hydroxy-3-methyl-2-oxopentanoate <=> (R)-2,3-Dihydroxy-3-methylpentanoate. (R)-2,3-Dihydroxy-3-methylpentanoate + NADP+ <=> (R)-3-Hydroxy-3-methyl-2-oxopentanoate + NADPH + H+ (R05068, EC 1.1.1.86). Catalysed by ketol-acid reductoisomerase: ilvC.
Step 9: (R)-2,3-Dihydroxy-3-methylpentanoate <=> (S)-3-Methyl-2-oxopentanoic acid. (R)-2,3-Dihydroxy-3-methylpentanoate <=> (S)-3-Methyl-2-oxopentanoic acid + H2O (R05070, EC 4.2.1.9). Catalysed by dihydroxy-acid dehydratase: ilvD.
Step 10: (S)-3-Methyl-2-oxopentanoic acid <=> L-Isoleucine. L-Isoleucine + 2-Oxoglutarate <=> (S)-3-Methyl-2-oxopentanoic acid + L-Glutamate (R02199, EC 2.6.1.42). Catalysed by branched-chain amino acid aminotransferase: ABI214_24410.

## Histidine biosynthesis, PRPP => histidine (module M00026, complete in this genome)
Step 1: 5-Phospho-alpha-D-ribose 1-diphosphate <=> 1-(5-Phospho-D-ribosyl)-ATP. 1-(5-Phospho-D-ribosyl)-ATP + Diphosphate <=> ATP + 5-Phospho-alpha-D-ribose 1-diphosphate (R01071, EC 2.4.2.17). Catalysed by ATP phosphoribosyltransferase: hisG (ABI214_02225).
Step 2: 1-(5-Phospho-D-ribosyl)-ATP <=> Phosphoribosyl-AMP. 1-(5-Phospho-D-ribosyl)-ATP + H2O <=> Phosphoribosyl-AMP + Diphosphate (R04035, EC 3.6.1.31). Catalysed by phosphoribosyl-ATP pyrophosphohydrolase: ABI214_02230.
Step 3: Phosphoribosyl-AMP <=> 5-(5-Phospho-D-ribosylaminoformimino)-1-(5-phosphoribosyl)-imidazole-4-carboxamide. Phosphoribosyl-AMP + H2O <=> 5-(5-Phospho-D-ribosylaminoformimino)-1-(5-phosphoribosyl)-imidazole-4-carboxamide (R04037, EC 3.5.4.19). Catalysed by phosphoribosyl-AMP cyclohydrolase: hisI (ABI214_00775).
Step 4: 5-(5-Phospho-D-ribosylaminoformimino)-1-(5-phosphoribosyl)-imidazole-4-carboxamide <=> N-(5'-Phospho-D-1'-ribulosylformimino)-5-amino-1-(5''-phospho-D-ribosyl)-4-imidazolecarboxamide. Reaction R04640.
Step 5: N-(5'-Phospho-D-1'-ribulosylformimino)-5-amino-1-(5''-phospho-D-ribosyl)-4-imidazolecarboxamide <=> D-erythro-1-(Imidazol-4-yl)glycerol 3-phosphate. N-(5'-Phospho-D-1'-ribulosylformimino)-5-amino-1-(5''-phospho-D-ribosyl)-4-imidazolecarboxamide + L-Glutamine <=> D-erythro-1-(Imidazol-4-yl)glycerol 3-phosphate + 1-(5'-Phosphoribosyl)-5-amino-4-imidazolecarboxamide + L-Glutamate (R04558, EC 4.3.2.10). Catalysed by imidazole glycerol-phosphate synthase subunit HisF: hisF (ABI214_00770); imidazole glycerol-phosphate synthase subunit HisH: hisH (ABI214_00750).
Step 6: D-erythro-1-(Imidazol-4-yl)glycerol 3-phosphate <=> 3-(Imidazol-4-yl)-2-oxopropyl phosphate. D-erythro-1-(Imidazol-4-yl)glycerol 3-phosphate <=> 3-(Imidazol-4-yl)-2-oxopropyl phosphate + H2O (R03457, EC 4.2.1.19). Catalysed by imidazoleglycerol-phosphate dehydratase: hisB (ABI214_00720).
Step 7: 3-(Imidazol-4-yl)-2-oxopropyl phosphate <=> L-Histidinol phosphate. L-Histidinol phosphate + 2-Oxoglutarate <=> 3-(Imidazol-4-yl)-2-oxopropyl phosphate + L-Glutamate (R03243, EC 2.6.1.9). Catalysed by histidinol-phosphate aminotransferase: cobC (ABI214_24225).
Step 8: L-Histidinol phosphate <=> L-Histidinol. L-Histidinol phosphate + H2O <=> L-Histidinol + Orthophosphate (R03013, EC 3.1.3.15). Catalysed by histidinol-phosphatase: hisN (ABI214_22025).
Step 9: L-Histidinol <=> L-Histidinal. L-Histidinol + NAD+ <=> L-Histidinal + NADH + H+ (R03012, EC 1.1.1.23). Catalysed by histidinol dehydrogenase: hisD (ABI214_00710).
Step 10: L-Histidinal <=> L-Histidine. L-Histidinal + H2O + NAD+ <=> L-Histidine + NADH + H+ (R01163, EC 1.1.1.23). Catalysed by histidinol dehydrogenase: hisD.

## Shikimate pathway, phosphoenolpyruvate + erythrose-4P => chorismate (module M00022, complete in this genome)
Step 1: Phosphoenolpyruvate + D-Erythrose 4-phosphate <=> 2-Dehydro-3-deoxy-D-arabino-heptonate 7-phosphate. Phosphoenolpyruvate + D-Erythrose 4-phosphate + H2O <=> 2-Dehydro-3-deoxy-D-arabino-heptonate 7-phosphate + Orthophosphate (R01826, EC 2.5.1.54). Catalysed by 3-deoxy-7-phosphoheptulonate synthase: ABI214_24595.
Step 2: 2-Dehydro-3-deoxy-D-arabino-heptonate 7-phosphate <=> 3-Dehydroquinate. 2-Dehydro-3-deoxy-D-arabino-heptonate 7-phosphate <=> 3-Dehydroquinate + Orthophosphate (R03083, EC 4.2.3.4). Catalysed by 3-dehydroquinate synthase: aroB (ABI214_03055).
Step 3: 3-Dehydroquinate <=> 3-Dehydroshikimate. 3-Dehydroquinate <=> 3-Dehydroshikimate + H2O (R03084, EC 4.2.1.10). Catalysed by 3-dehydroquinate dehydratase II: aroQ (ABI214_03050).
Step 4: 3-Dehydroshikimate <=> Shikimate. Reaction R02413.
Step 5: Shikimate <=> Shikimate 3-phosphate. Reaction R02412.
Step 6: Shikimate 3-phosphate <=> 5-O-(1-Carboxyvinyl)-3-phosphoshikimate. Phosphoenolpyruvate + Shikimate 3-phosphate <=> Orthophosphate + 5-O-(1-Carboxyvinyl)-3-phosphoshikimate (R03460, EC 2.5.1.19). Catalysed by 3-phosphoshikimate 1-carboxyvinyltransferase: aroA (ABI214_21640).
Step 7: 5-O-(1-Carboxyvinyl)-3-phosphoshikimate <=> Chorismate. 5-O-(1-Carboxyvinyl)-3-phosphoshikimate <=> Chorismate + Orthophosphate (R01714, EC 4.2.3.5). Catalysed by chorismate synthase: aroC (ABI214_03065).

## Glyoxylate cycle (module M00012, complete in this genome)
Step 1: Acetyl-CoA + Oxaloacetate <=> Citrate. Citrate + CoA <=> Acetyl-CoA + H2O + Oxaloacetate (R00351, EC 2.3.3.5). Catalysed by 2-methylcitrate synthase: ABI214_09055.
Step 2: Citrate <=> cis-Aconitate. Citrate <=> cis-Aconitate + H2O (R01325, EC 4.2.1.3). Catalysed by aconitate hydratase A / 2-methylisocitrate dehydratase: acnA (ABI214_02590).
Step 3: cis-Aconitate <=> Isocitrate. Isocitrate <=> cis-Aconitate + H2O (R01900, EC 4.2.1.3). Catalysed by aconitate hydratase A / 2-methylisocitrate dehydratase: acnA.
Step 4: Isocitrate <=> Glyoxylate. Isocitrate <=> Succinate + Glyoxylate (R00479, EC 4.1.3.1). Catalysed by isocitrate/methylisocitrate lyase: aceA (ABI214_18810).
Step 5: Acetyl-CoA + Glyoxylate => (S)-Malate. Reaction R00472 or R00473 then R10612.
Step 6: (S)-Malate <=> Oxaloacetate. Reaction R00342.

## dTDP-L-Rha biosynthesis, Glc-1P => dTDP-L-Rha (module M00793, complete in this genome)
Step 1: D-Glucose 1-phosphate <=> dTDP-glucose. dTTP + D-Glucose 1-phosphate <=> Diphosphate + dTDP-glucose (R02328, EC 2.7.7.24). Catalysed by glucose-1-phosphate thymidylyltransferase: rfbA (ABI214_12770).
Step 2: dTDP-glucose <=> dTDP-4-oxo-6-deoxy-D-glucose. dTDP-glucose <=> dTDP-4-oxo-6-deoxy-D-glucose + H2O (R06513, EC 4.2.1.46). Catalysed by dTDP-glucose 4,6-dehydratase: rfbB (ABI214_12760).
Step 3: dTDP-4-oxo-6-deoxy-D-glucose <=> dTDP-4-dehydro-beta-L-rhamnose (R06514, EC 5.1.3.13). Catalysed by dTDP-4-dehydrorhamnose 3,5-epimerase: rfbC (ABI214_06915), rfbC (ABI214_12775).
Step 4: dTDP-4-dehydro-beta-L-rhamnose <=> dTDP-L-rhamnose. dTDP-L-rhamnose + NADP+ <=> dTDP-4-dehydro-beta-L-rhamnose + NADPH + H+ (R02777, EC 1.1.1.133). Catalysed by dTDP-4-dehydrorhamnose reductase: rfbD (ABI214_21390).

## Leucine biosynthesis, 2-oxoisovalerate => 2-oxoisocaproate (module M00432, complete in this genome)
Step 1: 3-Methyl-2-oxobutanoic acid + Acetyl-CoA <=> alpha-Isopropylmalate. alpha-Isopropylmalate + CoA <=> Acetyl-CoA + 3-Methyl-2-oxobutanoic acid + H2O (R01213, EC 2.3.3.13). Catalysed by 2-isopropylmalate synthase: leuA (ABI214_11775), ABI214_17220.
Step 2: alpha-Isopropylmalate <=> (2R,3S)-3-Isopropylmalate. alpha-Isopropylmalate <=> 2-Isopropylmaleate + H2O (R03968, EC 4.2.1.33). Catalysed by 3-isopropylmalate/(R)-2-methylmalate dehydratase large subunit: leuC (ABI214_22660); 3-isopropylmalate/(R)-2-methylmalate dehydratase small subunit: leuD (ABI214_22665). Then: (2R,3S)-3-Isopropylmalate <=> 2-Isopropylmaleate + H2O (R04001, EC 4.2.1.33). Catalysed by 3-isopropylmalate/(R)-2-methylmalate dehydratase large subunit: leuC; 3-isopropylmalate/(R)-2-methylmalate dehydratase small subunit: leuD.
Step 3: (2R,3S)-3-Isopropylmalate => 4-Methyl-2-oxopentanoate. Reaction R04426 then R01652.

## C5 isoprenoid biosynthesis, non-mevalonate pathway (module M00096, partly present)
Step 1: D-Glyceraldehyde 3-phosphate + Pyruvate <=> 1-Deoxy-D-xylulose 5-phosphate. Pyruvate + D-Glyceraldehyde 3-phosphate <=> 1-Deoxy-D-xylulose 5-phosphate + CO2 (R05636, EC 2.2.1.7). Catalysed by 1-deoxy-D-xylulose-5-phosphate synthase: dxs (ABI214_03610).
Step 2: 1-Deoxy-D-xylulose 5-phosphate <=> 2-C-Methyl-D-erythritol 4-phosphate. 2-C-Methyl-D-erythritol 4-phosphate + NADP+ <=> 1-Deoxy-D-xylulose 5-phosphate + NADPH + H+ (R05688, EC 1.1.1.267). Catalysed by 1-deoxy-D-xylulose-5-phosphate reductoisomerase: dxr (ABI214_04815).
Step 3: 2-C-Methyl-D-erythritol 4-phosphate <=> 4-(Cytidine 5'-diphospho)-2-C-methyl-D-erythritol. 2-C-Methyl-D-erythritol 4-phosphate + CTP <=> 4-(Cytidine 5'-diphospho)-2-C-methyl-D-erythritol + Diphosphate (R05633, EC 2.7.7.60). Catalysed by 2-C-methyl-D-erythritol 4-phosphate cytidylyltransferase: ispD (ABI214_10745).
Step 4: 4-(Cytidine 5'-diphospho)-2-C-methyl-D-erythritol <=> 2-Phospho-4-(cytidine 5'-diphospho)-2-C-methyl-D-erythritol. 4-(Cytidine 5'-diphospho)-2-C-methyl-D-erythritol + ATP <=> 2-Phospho-4-(cytidine 5'-diphospho)-2-C-methyl-D-erythritol + ADP (R05634, EC 2.7.1.148). Catalysed by 4-diphosphocytidyl-2-C-methyl-D-erythritol kinase: ABI214_07165.
Step 5: 2-Phospho-4-(cytidine 5'-diphospho)-2-C-methyl-D-erythritol <=> 2-C-Methyl-D-erythritol 2,4-cyclodiphosphate. 2-Phospho-4-(cytidine 5'-diphospho)-2-C-methyl-D-erythritol <=> 2-C-Methyl-D-erythritol 2,4-cyclodiphosphate + CMP (R05637, EC 4.6.1.12). Catalysed by 2-C-methyl-D-erythritol 2,4-cyclodiphosphate synthase: ispF (ABI214_10740).
Step 6: 2-C-Methyl-D-erythritol 2,4-cyclodiphosphate <=> 1-Hydroxy-2-methyl-2-butenyl 4-diphosphate. 2-C-Methyl-D-erythritol 2,4-cyclodiphosphate + 2 Reduced ferredoxin <=> 1-Hydroxy-2-methyl-2-butenyl 4-diphosphate + H2O + 2 Oxidized ferredoxin (R08689, EC 1.17.7.1). Catalysed by (E)-4-hydroxy-3-methylbut-2-enyl-diphosphate synthase: ispG (ABI214_04805). Alternatively: 1-Hydroxy-2-methyl-2-butenyl 4-diphosphate + H2O + Oxidized flavodoxin <=> 2-C-Methyl-D-erythritol 2,4-cyclodiphosphate + Reduced flavodoxin (R10859, EC 1.17.7.3). Catalysed by (E)-4-hydroxy-3-methylbut-2-enyl-diphosphate synthase: ispG.
Step 7: 1-Hydroxy-2-methyl-2-butenyl 4-diphosphate <=> Isopentenyl diphosphate. Reaction R05884.
Step 8: Isopentenyl diphosphate <=> Dimethylallyl diphosphate. Reaction R01123.

## Trehalose biosynthesis, D-glucose-1P => trehalose (module M00565, partly present)
Step 1: D-Glucose 1-phosphate <=> ADP-glucose. ATP + D-Glucose 1-phosphate <=> Diphosphate + ADP-glucose (R00948, EC 2.7.7.27). Catalysed by glucose-1-phosphate adenylyltransferase: glgC (ABI214_05945).
Step 2: ADP-glucose <=> Amylose. Reaction R02421.
Step 3: Amylose <=> Starch (R02110, EC 2.4.1.18). Catalysed by 1,4-alpha-glucan branching enzyme: glgB (ABI214_05090).
Step 4: Starch <=> Maltodextrin. Starch + n H2O <=> (n+1) Maltodextrin (R11261, EC 3.2.1.68). Catalysed by isoamylase: glgX (ABI214_24970).
Step 5: Maltodextrin <=> 1-alpha-D-[(1->4)-alpha-D-Glucosyl](n-1)-alpha-D-glucopyranoside (R01824, EC 5.4.99.15). Catalysed by (1->4)-alpha-D-glucan 1-alpha-D-glucosylmutase: treY (ABI214_24965).
Step 6: 1-alpha-D-[(1->4)-alpha-D-Glucosyl](n-1)-alpha-D-glucopyranoside <=> alpha,alpha-Trehalose. 1-alpha-D-[(1->4)-alpha-D-Glucosyl](n-1)-alpha-D-glucopyranoside + H2O <=> alpha,alpha-Trehalose + Maltodextrin (R11256, EC 3.2.1.141). Catalysed by maltooligosyltrehalose trehalohydrolase: treZ (ABI214_24890).

## Siroheme biosynthesis, glutamyl-tRNA => siroheme (module M00846, partly present)
Step 1: L-Glutamyl-tRNA(Glu) <=> (S)-4-Amino-5-oxopentanoate. Reaction R04109.
Step 2: (S)-4-Amino-5-oxopentanoate <=> 5-Aminolevulinate. Reaction R02272.
Step 3: 5-Aminolevulinate <=> Porphobilinogen. 2 5-Aminolevulinate <=> Porphobilinogen + 2 H2O (R00036, EC 4.2.1.24). Catalysed by porphobilinogen synthase: hemB (ABI214_19165).
Step 4: Porphobilinogen <=> Hydroxymethylbilane. 4 Porphobilinogen + H2O <=> Hydroxymethylbilane + 4 Ammonia (R00084, EC 2.5.1.61). Catalysed by hydroxymethylbilane synthase: hemC (ABI214_19155).
Step 5: Hydroxymethylbilane <=> Uroporphyrinogen III. Reaction R03165.
Step 6: Uroporphyrinogen III <=> Precorrin 2. 2 S-Adenosyl-L-methionine + Uroporphyrinogen III <=> 2 S-Adenosyl-L-homocysteine + Precorrin 2 (R03194, EC 2.1.1.107). Catalysed by uroporphyrin-III C-methyltransferase / precorrin-2 dehydrogenase / sirohydrochlorin ferrochelatase: cobA (ABI214_04610).
Step 7: Precorrin 2 <=> Sirohydrochlorin. Precorrin 2 + NAD+ <=> Sirohydrochlorin + NADH + H+ (R03947, EC 1.3.1.76). Catalysed by uroporphyrin-III C-methyltransferase / precorrin-2 dehydrogenase / sirohydrochlorin ferrochelatase: cobA.
Step 8: Sirohydrochlorin <=> Siroheme. Siroheme + 2 H+ <=> Fe2+ + Sirohydrochlorin (R02864, EC 4.99.1.4). Catalysed by uroporphyrin-III C-methyltransferase / precorrin-2 dehydrogenase / sirohydrochlorin ferrochelatase: cobA.

## Pantothenate biosynthesis, valine/L-aspartate => pantothenate (module M00119, partly present)
Step 1: L-Valine <=> 3-Methyl-2-oxobutanoic acid. Reaction R01214 (ABI214_24410), as in step 5 of module M00019.
Step 2: 3-Methyl-2-oxobutanoic acid <=> 2-Dehydropantoate. 5,10-Methylenetetrahydrofolate + 3-Methyl-2-oxobutanoic acid + H2O <=> Tetrahydrofolate + 2-Dehydropantoate (R01226, EC 2.1.2.11). Catalysed by 3-methyl-2-oxobutanoate hydroxymethyltransferase: panB (ABI214_24305).
Step 3: 2-Dehydropantoate <=> (R)-Pantoate. Reaction R02472.
Step 4: New starting compound: L-Aspartate <=> beta-Alanine. L-Aspartate <=> beta-Alanine + CO2 (R00489, EC 4.1.1.11). Catalysed by aspartate 1-decarboxylase: panD (ABI214_10975).
Step 5: (R)-Pantoate + beta-Alanine <=> Pantothenate. ATP + (R)-Pantoate + beta-Alanine <=> AMP + Diphosphate + Pantothenate (R02473, EC 6.3.2.1). Catalysed by pantoate--beta-alanine ligase: panC (ABI214_10980).

## Threonine biosynthesis, aspartate => homoserine => threonine (module M00018, partly present)
Step 1: L-Aspartate <=> 4-Phospho-L-aspartate. Reaction R00480.
Step 2: 4-Phospho-L-aspartate <=> L-Aspartate 4-semialdehyde. Reaction R02291.
Step 3: L-Aspartate 4-semialdehyde <=> L-Homoserine. L-Homoserine + NAD+ <=> L-Aspartate 4-semialdehyde + NADH + H+ (R01773, EC 1.1.1.3). Catalysed by homoserine dehydrogenase: ABI214_05260. Alternatively: L-Homoserine + NADP+ <=> L-Aspartate 4-semialdehyde + NADPH + H+ (R01775, EC 1.1.1.3). Catalysed by homoserine dehydrogenase: ABI214_05260.
Step 4: L-Homoserine <=> O-Phospho-L-homoserine. ATP + L-Homoserine <=> ADP + O-Phospho-L-homoserine (R01771, EC 2.7.1.39). Catalysed by homoserine kinase: thrB (ABI214_05250).
Step 5: O-Phospho-L-homoserine <=> L-Threonine. O-Phospho-L-homoserine + H2O <=> L-Threonine + Orthophosphate (R01466, EC 4.2.3.1). Catalysed by threonine synthase: thrC (ABI214_05255).

## Ergothioneine biosynthesis, bacteria, histidine => ergothioneine (module M01062, partly present)
Step 1: L-Glutamate + L-Cysteine => gamma-L-Glutamyl-L-cysteine. ATP + L-Glutamate + L-Cysteine <=> ADP + Orthophosphate + gamma-L-Glutamyl-L-cysteine (R00894, EC 6.3.2.2). Catalysed by glutamate---cysteine ligase: egtA (ABI214_07060).
Step 2: New starting compound: L-Histidine => Hercynine. L-Histidine + 3 S-Adenosyl-L-methionine + H+ <=> Hercynine + 3 S-Adenosyl-L-homocysteine (R01169, EC 2.1.1.44). Catalysed by L-histidine Nalpha-methyltransferase: egtD (ABI214_07045).
Step 3: gamma-L-Glutamyl-L-cysteine + Hercynine => gamma-L-Glutamyl-S-(hercyn-2-yl)-L-cysteine S-oxide. Hercynine + gamma-L-Glutamyl-L-cysteine + Oxygen <=> gamma-L-Glutamyl-S-(hercyn-2-yl)-L-cysteine S-oxide + H2O (R11013, EC 1.14.99.50). Catalysed by gamma-glutamyl hercynylcysteine S-oxide synthase: egtB (ABI214_07055).
Step 4: gamma-L-Glutamyl-S-(hercyn-2-yl)-L-cysteine S-oxide => S-(Hercyn-2-yl)-L-cysteine S-oxide. gamma-L-Glutamyl-S-(hercyn-2-yl)-L-cysteine S-oxide + H2O <=> S-(Hercyn-2-yl)-L-cysteine S-oxide + L-Glutamate (R11021, EC 3.5.1.118). Catalysed by gamma-glutamyl hercynylcysteine S-oxide hydrolase: egtC (ABI214_07050).
Step 5: S-(Hercyn-2-yl)-L-cysteine S-oxide => Ergothioneine. Reaction R11023.

## Ornithine-ammonia cycle (module M00978, partly present)
Step 1: Ammonia <=> L-Glutamine. Reaction R00253.
Step 2: L-Glutamine <=> Carbamoyl phosphate. 2 ATP + L-Glutamine + HCO3- + H2O <=> 2 ADP + Orthophosphate + L-Glutamate + Carbamoyl phosphate (R00575, EC 6.3.5.5). Catalysed by carbamoyl-phosphate synthase large subunit: carB (ABI214_03000); carbamoyl-phosphate synthase small subunit: carA (ABI214_03005).
Step 3: Carbamoyl phosphate <=> L-Citrulline. Carbamoyl phosphate + L-Ornithine <=> Orthophosphate + L-Citrulline (R01398, EC 2.1.3.3). Catalysed by ornithine carbamoyltransferase: argF (ABI214_01195).
Step 4: L-Citrulline <=> N-(L-Arginino)succinate. Reaction R01954.
Step 5: N-(L-Arginino)succinate <=> L-Arginine. N-(L-Arginino)succinate <=> Fumarate + L-Arginine (R01086, EC 4.3.2.1). Catalysed by argininosuccinate lyase: argH (ABI214_01210).
Step 6: L-Arginine <=> CO2 + Ammonia. Reaction R13308.

## Further reactions
  3-Oxo-OPC8-CoA <=> OPC6-CoA. OPC6-CoA + Acetyl-CoA <=> CoA + 3-Oxo-OPC8-CoA (R07891, EC 2.3.1.16). Catalysed by acetyl-CoA acyltransferase: ABI214_16680.
  3-Oxo-OPC6-CoA <=> OPC4-CoA. OPC4-CoA + Acetyl-CoA <=> CoA + 3-Oxo-OPC6-CoA (R07895, EC 2.3.1.16). Catalysed by acetyl-CoA acyltransferase: ABI214_16680.
  3-Oxo-OPC4-CoA <=> (+)-7-Isojasmonic acid CoA. (+)-7-Isojasmonic acid CoA + Acetyl-CoA <=> CoA + 3-Oxo-OPC4-CoA (R07899, EC 2.3.1.16). Catalysed by acetyl-CoA acyltransferase: ABI214_16680.
  15-cis-Phytoene <=> all-trans-Phytofluene. 15-cis-Phytoene + Acceptor <=> all-trans-Phytofluene + Reduced acceptor (R09692, EC 1.3.99.28, 1.3.99.29, 1.3.99.31). Catalysed by phytoene desaturase: crtI (ABI214_24620).
  all-trans-Phytofluene <=> all-trans-zeta-Carotene. all-trans-Phytofluene + Acceptor <=> all-trans-zeta-Carotene + Reduced acceptor (R04787, EC 1.3.99.28, 1.3.99.29, 1.3.99.31). Catalysed by phytoene desaturase: crtI.
  all-trans-zeta-Carotene <=> all-trans-Neurosporene. all-trans-zeta-Carotene + Reduced acceptor + Oxygen <=> all-trans-Neurosporene + 2 H2O + Acceptor (R04798, EC 1.3.99.26, 1.3.99.28, 1.3.99.31). Catalysed by phytoene desaturase: crtI.
  all-trans-Neurosporene <=> Lycopene. all-trans-Neurosporene + Reduced acceptor + Oxygen <=> Lycopene + Acceptor + 2 H2O (R04800, EC 1.3.99.26, 1.3.99.31). Catalysed by phytoene desaturase: crtI.
  Acetyl-CoA <=> Acetoacetyl-CoA. 2 Acetyl-CoA <=> CoA + Acetoacetyl-CoA (R00238, EC 2.3.1.16, 2.3.1.9). Catalysed by acetyl-CoA C-acetyltransferase: ABI214_03145, ABI214_05110, ABI214_08760, ABI214_10385, ABI214_16085; acetyl-CoA acyltransferase: ABI214_16680.
  Isochorismate <=> 2-Succinyl-5-enolpyruvyl-6-hydroxy-3-cyclohexene-1-carboxylate. Isochorismate + 2-Oxoglutarate <=> 2-Succinyl-5-enolpyruvyl-6-hydroxy-3-cyclohexene-1-carboxylate + CO2 (R08165, EC 2.2.1.9). Catalysed by 2-succinyl-5-enolpyruvyl-6-hydroxy-3-cyclohexene-1-carboxylate synthase: menD (ABI214_19430).
  2-Succinylbenzoate <=> 2-Succinylbenzoyl-CoA. ATP + 2-Succinylbenzoate + CoA <=> AMP + Diphosphate + 2-Succinylbenzoyl-CoA (R04030, EC 6.2.1.26). Catalysed by o-succinylbenzoate---CoA ligase: menE (ABI214_19330).
  2-Succinylbenzoyl-CoA <=> 1,4-Dihydroxy-2-naphthoyl-CoA. 2-Succinylbenzoyl-CoA <=> 1,4-Dihydroxy-2-naphthoyl-CoA + H2O (R07263, EC 4.1.3.36). Catalysed by naphthoate synthase: ABI214_19400.
  L-Glutamate <=> L-Glutamyl-tRNA(Glu). tRNA(Glu) + L-Glutamate + ATP <=> L-Glutamyl-tRNA(Glu) + Diphosphate + AMP (R05578, EC 6.1.1.17). Catalysed by glutamyl-tRNA synthetase: gluQRS (ABI214_12125), gltX (ABI214_22625).
  Uroporphyrinogen III <=> Coproporphyrinogen III. Uroporphyrinogen III <=> Coproporphyrinogen III + 4 CO2 (R03197, EC 4.1.1.37). Catalysed by uroporphyrinogen decarboxylase: hemE (ABI214_03495).
  2-Phosphoglycolate <=> Glycolate. 2-Phosphoglycolate + H2O <=> Glycolate + Orthophosphate (R01334, EC 3.1.3.18). Catalysed by phosphoglycolate phosphatase: ABI214_22805.
  Glyoxylate + L-Glutamate <=> 2-Oxoglutarate + Glycine. Glycine + 2-Oxoglutarate <=> Glyoxylate + L-Glutamate (R00372, EC 2.6.1.-). Catalysed by 2-aminoadipate transaminase: ABI214_21050.
  Glycine <=> L-Serine. 5,10-Methylenetetrahydrofolate + Glycine + H2O <=> Tetrahydrofolate + L-Serine (R00945, EC 2.1.2.1). Catalysed by glycine hydroxymethyltransferase: glyA (ABI214_06665).
  Glycine <=> Ammonia. Glycine + Tetrahydrofolate + NAD+ <=> 5,10-Methylenetetrahydrofolate + Ammonia + CO2 + NADH + H+ (R01221, EC 1.4.1.27). Catalysed by glycine cleavage system P protein (glycine dehydrogenase): gcvP (ABI214_01440); dihydrolipoyl dehydrogenase: lpdA (ABI214_18720); glycine cleavage system T protein (aminomethyltransferase): gcvT (ABI214_24405); glycine cleavage system H protein: gcvH (ABI214_01415).
  GTP <=> 2,5-Diamino-6-(5-phospho-D-ribosylamino)pyrimidin-4(3H)-one. GTP + 4 H2O <=> Formate + 2,5-Diamino-6-(5-phospho-D-ribosylamino)pyrimidin-4(3H)-one + 2 Orthophosphate (R00425, EC 3.5.4.25). Catalysed by 3,4-dihydroxy 2-butanone 4-phosphate synthase / GTP cyclohydrolase II: ABI214_02860.
  2,5-Diamino-6-(5-phospho-D-ribosylamino)pyrimidin-4(3H)-one <=> 5-Amino-6-(5'-phosphoribosylamino)uracil. 2,5-Diamino-6-(5-phospho-D-ribosylamino)pyrimidin-4(3H)-one + H2O <=> 5-Amino-6-(5'-phosphoribosylamino)uracil + Ammonia (R03459, EC 3.5.4.26). Catalysed by diaminohydroxyphosphoribosylaminopyrimidine deaminase / 5-amino-6-(5-phosphoribosylamino)uracil reductase: ribD (ABI214_02870).
  5-Amino-6-(5'-phosphoribosylamino)uracil <=> 5-Amino-6-(5'-phospho-D-ribitylamino)uracil. 5-Amino-6-(5'-phospho-D-ribitylamino)uracil + NADP+ <=> 5-Amino-6-(5'-phosphoribosylamino)uracil + NADPH + H+ (R03458, EC 1.1.1.193). Catalysed by diaminohydroxyphosphoribosylaminopyrimidine deaminase / 5-amino-6-(5-phosphoribosylamino)uracil reductase: ribD.
  D-Ribulose 5-phosphate <=> L-3,4-Dihydroxybutan-2-one 4-phosphate. D-Ribulose 5-phosphate <=> L-3,4-Dihydroxybutan-2-one 4-phosphate + Formate (R07281, EC 4.1.99.12). Catalysed by 3,4-dihydroxy 2-butanone 4-phosphate synthase / GTP cyclohydrolase II: ABI214_02860.
  5-Amino-6-(1-D-ribitylamino)uracil + L-3,4-Dihydroxybutan-2-one 4-phosphate <=> 6,7-Dimethyl-8-(D-ribityl)lumazine. 5-Amino-6-(1-D-ribitylamino)uracil + L-3,4-Dihydroxybutan-2-one 4-phosphate <=> 6,7-Dimethyl-8-(D-ribityl)lumazine + 2 H2O + Orthophosphate (R04457, EC 2.5.1.78). Catalysed by 6,7-dimethyl-8-ribityllumazine synthase: ribH (ABI214_02855).
  D-Fructose 6-phosphate <=> D-Mannose 6-phosphate. D-Mannose 6-phosphate <=> D-Fructose 6-phosphate (R00772, EC 5.3.1.8). Catalysed by mannose-6-phosphate isomerase: manA (ABI214_21510).
  Anthraniloyl-CoA <=> 2-Methylquinolin-4-ol. Anthraniloyl-CoA + 2 Malonyl-CoA <=> 2-Methylquinolin-4-ol + 3 CO2 + 3 CoA (R12049, EC 2.3.1.-). Catalysed by acyl carrier protein: ABI214_00115.
  Indoleglycerol phosphate <=> Indole. Indoleglycerol phosphate <=> Indole + D-Glyceraldehyde 3-phosphate (R02340, EC 4.2.1.20). Catalysed by tryptophan synthase alpha chain: trpA (ABI214_00910).
  L-Methionine <=> S-Adenosyl-L-methionine. Orthophosphate + Diphosphate + S-Adenosyl-L-methionine <=> ATP + L-Methionine + H2O (R00177, EC 2.5.1.6). Catalysed by S-adenosylmethionine synthetase: metK (ABI214_02970).
  (2S,4S)-4-Hydroxy-2,3,4,5-tetrahydrodipicolinate <=> 2,3,4,5-Tetrahydrodipicolinate. 2,3,4,5-Tetrahydrodipicolinate + NAD+ + H2O <=> (2S,4S)-4-Hydroxy-2,3,4,5-tetrahydrodipicolinate + NADH + H+ (R04198, EC 1.17.1.8). Catalysed by 4-hydroxy-tetrahydrodipicolinate reductase: dapB (ABI214_04200).
  (2S,4S)-4-Hydroxy-2,3,4,5-tetrahydrodipicolinate <=> 2,3,4,5-Tetrahydrodipicolinate. 2,3,4,5-Tetrahydrodipicolinate + NADP+ + H2O <=> (2S,4S)-4-Hydroxy-2,3,4,5-tetrahydrodipicolinate + NADPH + H+ (R04199, EC 1.17.1.8). Catalysed by 4-hydroxy-tetrahydrodipicolinate reductase: dapB.
  LL-2,6-Diaminoheptanedioate <=> meso-2,6-Diaminoheptanedioate (R02735, EC 5.1.1.7). Catalysed by diaminopimelate epimerase: dapF (ABI214_03965).
  meso-2,6-Diaminoheptanedioate <=> L-Lysine. meso-2,6-Diaminoheptanedioate <=> L-Lysine + CO2 (R00451, EC 4.1.1.20). Catalysed by diaminopimelate decarboxylase: lysA (ABI214_05265), lysA (ABI214_23100).
  L-Serine <=> O-Acetyl-L-serine. L-Serine + Acetyl-CoA <=> O-Acetyl-L-serine + CoA (R00586, EC 2.3.1.30). Catalysed by serine O-acetyltransferase: epsC (ABI214_17290).
  Chorismate <=> Anthranilate. Chorismate + Ammonia <=> Anthranilate + Pyruvate + H2O (R00985, EC 4.1.3.27). Catalysed by anthranilate synthase component I: ABI214_00890.
  Chorismate <=> Anthranilate. Chorismate + L-Glutamine <=> Anthranilate + Pyruvate + L-Glutamate (R00986, EC 4.1.3.27). Catalysed by anthranilate synthase component I: ABI214_00890.
  1-(2-Carboxyphenylamino)-1-deoxy-D-ribulose 5-phosphate <=> Indoleglycerol phosphate. 1-(2-Carboxyphenylamino)-1-deoxy-D-ribulose 5-phosphate <=> Indoleglycerol phosphate + CO2 + H2O (R03508, EC 4.1.1.48). Catalysed by indole-3-glycerol phosphate synthase: trpC (ABI214_00900).
  Indoleglycerol phosphate <=> L-Tryptophan. L-Serine + Indoleglycerol phosphate <=> L-Tryptophan + D-Glyceraldehyde 3-phosphate + H2O (R02722, EC 4.2.1.20). Catalysed by tryptophan synthase alpha chain: trpA.
  Prephenate <=> Phenylpyruvate. Prephenate <=> Phenylpyruvate + H2O + CO2 (R01373, EC 4.2.1.51). Catalysed by prephenate dehydratase: pheA (ABI214_13155).
  Phenylpyruvate <=> L-Phenylalanine. L-Phenylalanine + 2-Oxoglutarate <=> Phenylpyruvate + L-Glutamate (R00694, EC 2.6.1.9). Catalysed by histidinol-phosphate aminotransferase: cobC.
  Fe-coproporphyrin III <=> Heme. Fe-coproporphyrin III + 2 Hydrogen peroxide <=> Heme + 2 CO2 + 4 H2O (R11522, EC 1.3.98.5). Catalysed by hydrogen peroxide-dependent heme synthase: hemQ (ABI214_03485).
  L-Arogenate <=> L-Phenylalanine. L-Arogenate <=> L-Phenylalanine + H2O + CO2 (R00691, EC 4.2.1.51). Catalysed by prephenate dehydratase: pheA.
  trans,trans-Farnesyl diphosphate <=> di-trans,poly-cis-Undecaprenyl diphosphate. trans,trans-Farnesyl diphosphate + 8 Isopentenyl diphosphate <=> di-trans,poly-cis-Undecaprenyl diphosphate + 8 Diphosphate (R06447, EC 2.5.1.31). Catalysed by undecaprenyl diphosphate synthase: ABI214_23960.
  Ultra-long-chain mono-unsaturated 3-oxo-fatty acyl-[acyl-carrier protein] <=> Ultra-long-chain mono-unsaturated (3R)-3-hydroxyacyl-[acyl-carrier protein]. Ultra-long-chain mono-unsaturated (3R)-3-hydroxyacyl-[acyl-carrier protein] + NADP+ <=> Ultra-long-chain mono-unsaturated 3-oxo-fatty acyl-[acyl-carrier protein] + NADPH + H+ (R13267, EC 1.1.1.-). Catalysed by meromycolic acid 3-oxoacyl-[acyl-carrier protein] reductase: fabG1 (ABI214_02560).
  Ultra-long-chain mono-unsaturated (3R)-3-hydroxyacyl-[acyl-carrier protein] <=> Ultra-long-chain mono-unsaturated trans-2-enoyl-[acyl-carrier protein]. Ultra-long-chain mono-unsaturated (3R)-3-hydroxyacyl-[acyl-carrier protein] <=> Ultra-long-chain mono-unsaturated trans-2-enoyl-[acyl-carrier protein] + H2O (R13268, EC 4.2.1.-). Catalysed by meromycolic acid (3R)-3-hydroxyacyl-[acyl-carrier protein] dehydratase HadA: hadA (ABI214_04905), hadA (ABI214_19500); meromycolic acid (3R)-3-hydroxyacyl-[acyl-carrier protein] dehydratase HadB: hadB (ABI214_19505).
